# Cardiolipin Biosynthesis CL(i-13:0/i-15:0/18:2(9Z,11Z)/18:2(9Z,11Z)) (SMP0057862, PW058787)

Organism: Homo sapiens
Category: Disease

## Description
Cardiolipin (CL) is an important component of the inner mitochondrial membrane where it constitutes about 20% of the total lipid composition. It is essential for the optimal function of numerous enzymes that are involved in mitochondrial energy metabolism. (Wikipedia) Cardiolipin biosynthesis occurs mainly in the mitochondria, but there also exists an alternative synthesis route for CDP-diacylglycerol that takes place in the endoplasmic reticulum. This second route may supplement this pathway. All membrane-localized enzymes are coloured dark green in the image. First, dihydroxyacetone phosphate (or glycerone phosphate) from glycolysis is used by the cytosolic enzyme glycerol-3-phosphate dehydrogenase [NAD(+)] to synthesize sn-glycerol 3-phosphate. Second, the mitochondrial outer membrane enzyme glycerol-3-phosphate acyltransferase esterifies an acyl-group to the sn-1 position of sn-glycerol 3-phosphate to form 1-acyl-sn-glycerol 3-phosphate (lysophosphatidic acid or LPA). Third, the enzyme 1-acyl-sn-glycerol-3-phosphate acyltransferase converts LPA into phosphatidic acid (PA or 1,2-diacyl-sn-glycerol 3-phosphate) by esterifying an acyl-group to the sn-2 position of the glycerol backbone. PA is then transferred to the inner mitochondrial membrane to continue cardiolipin synthesis. Fourth, magnesium-dependent phosphatidate cytidylyltransferase catalyzes the conversion of PA into CDP-diacylglycerol. Fifth, CDP-diacylglycerol--glycerol-3-phosphate 3-phosphatidyltransferase synthesizes phosphatidylglycerophosphate (PGP). Sixth, phosphatidylglycerophosphatase and protein-tyrosine phosphatase dephosphorylates PGP to form phosphatidylglycerol (PG). Last, cardiolipin synthase catalyzes the synthesis of cardiolipin by transferring a phosphatidyl group from a second CDP-diacylglycerol to PG. It requires a divalent metal cation cofactor. Newly synthesized cardiolipins undergo remodeling, a process carried out by the enzyme tafazzin. A mutated tafazzin gene disrupts this post-synthetic remodeling and causes Barth syndrome (BTHS), an X-linked human disease (PMID: 16973164). BTHS patients seem to lack acyl specificity and consequently, many potential cardiolipin species can exist (PMID: 16226238).

## Proteins
Phosphatidate cytidylyltransferase 2 (CDS2, O95674); Cardiolipin synthase (CRLS1, Q9UJA2); CDP-diacylglycerol--glycerol-3-phosphate 3-phosphatidyltransferase, mitochondrial (PGS1, Q32NB8); Glycerol-3-phosphate acyltransferase 1, mitochondrial (GPAM, Q9HCL2); Glycerol-3-phosphate dehydrogenase [NAD(+)], cytoplasmic (GPD1, P21695); Phosphatidylglycerophosphatase and protein-tyrosine phosphatase 1 (PTPMT1, Q8WUK0); 1-acyl-sn-glycerol-3-phosphate acyltransferase epsilon (AGPAT5, Q9NUQ2)

## Metabolites
CDP-DG(18:2(9Z,11Z)/18:2(9Z,11Z)); CDP-DG(i-13:0/i-15:0); CL(i-13:0/i-15:0/18:2(9Z,11Z)/18:2(9Z,11Z)); Coenzyme A; Cytidine monophosphate; Cytidine triphosphate; Dihydroxyacetone phosphate; Glycerol 3-phosphate; Hydrogen Ion; Isopentadecanoyl-CoA; Isotridecanoyl-CoA; LPA(i-13:0/0:0); NAD; NADH; PA(i-13:0/i-15:0); PG(i-13:0/i-15:0); PGP(i-13:0/i-15:0); Phosphate; Pyrophosphate; Water

## Reactions
1. NADH + Dihydroxyacetone phosphate + Hydrogen Ion => NAD + Glycerol 3-phosphate; catalysed by Glycerol-3-phosphate dehydrogenase [NAD(+)], cytoplasmic (GPD1)
2. Isotridecanoyl-CoA + Glycerol 3-phosphate => Coenzyme A + LPA(i-13:0/0:0); catalysed by Glycerol-3-phosphate acyltransferase 1, mitochondrial (GPAM)
3. LPA(i-13:0/0:0) + Isopentadecanoyl-CoA => Coenzyme A + PA(i-13:0/i-15:0); catalysed by 1-acyl-sn-glycerol-3-phosphate acyltransferase epsilon (AGPAT5)
4. PA(i-13:0/i-15:0) + Cytidine triphosphate => CDP-DG(i-13:0/i-15:0) + Pyrophosphate; catalysed by Phosphatidate cytidylyltransferase 2 (CDS2); EC 2.7.7.41
5. CDP-DG(i-13:0/i-15:0) + Glycerol 3-phosphate => Cytidine monophosphate + PGP(i-13:0/i-15:0); catalysed by CDP-diacylglycerol--glycerol-3-phosphate 3-phosphatidyltransferase, mitochondrial (PGS1); EC 2.7.8.5
6. Water + PGP(i-13:0/i-15:0) => PG(i-13:0/i-15:0) + Phosphate; catalysed by Phosphatidylglycerophosphatase and protein-tyrosine phosphatase 1 (PTPMT1)
7. PG(i-13:0/i-15:0) + CDP-DG(18:2(9Z,11Z)/18:2(9Z,11Z)) => CL(i-13:0/i-15:0/18:2(9Z,11Z)/18:2(9Z,11Z)) + Cytidine monophosphate; catalysed by Cardiolipin synthase (CRLS1)

## Linked pathways
Glycolysis via Dihydroxyacetone phosphate

## References
PMID 16678169, PMID 21173190, PMID 22409430, PMID 18238778, PMID 16460752, PMID 24549054, PMID 7772607, PMID 14702039, PMID 17974005